Fatty acid degradation in Helicobacter pylori (strain Sat464)
Subsystem of Path2Models BMID000000142474, a genome-scale metabolic model of Helicobacter pylori (strain Sat464). It holds 2 reactions and 1 gene.
The model assigns no subsystems; reactions are grouped by the KEGG pathway of their KEGG reaction, so a group may be only a fragment of its pathway. Arrows are two-way because the pipeline did not curate directions.

- CoA + 3-oxohexanoyl-CoA ⇌ acetyl-CoA(4-) + butanoyl-CoA in the intracellular. butanoyl-CoA:acetyl-CoA C-butanoyltransferase (EC 2.3.1.155, 2.3.1.16, 2.3.1.9), encoded by HPSAT_03355.
- CoA + acetoacetyl-CoA(4-) ⇌ 2 acetyl-CoA(4-) in the intracellular. Acetyl-CoA:acetyl-CoA C-acetyltransferase (EC 2.3.1.16, 2.3.1.9), encoded by HPSAT_03355.